Membrane bioenergetics in an organism or community that the file does not name
Subsystem of SRR9206143.asm1 (Gibbons-Lab/2021_microbiome_course_data), a genome-scale metabolic model of an organism or community that the file does not name. It holds 4 reactions and 4 genes.
The model file names no subsystems; reactions are grouped by the subsystem or pathway that their identifiers have in BiGG, VMH, KEGG or MetaCyc, so a group may be only a fragment of its pathway.

1. FMN reductase  NADPH dependent (FMNRy)
   FMN C17H19N4O9P + H+ + NADPH => Flavin mononucleotide reduced C17H21N4O9P + NADP+  (cytosol)
   Genes: k141_73_67

2. Menaquinol oxidase  71 protons (CYTB_B2)
   2 H+ [cytosol] + Menaquinol 7 [cytosol] + 0.5 O2 [cytosol] => H2O [cytosol] + 2 H+ [extracellular space] + Menaquinone 7 [cytosol]
   Genes: k141_76_72

3. NADH dehydrogenase  Menaquinone 7  no proton (NADH4)
   H+ + Menaquinone 7 + NADH => Menaquinol 7 + NAD+  (cytosol)
   Genes: k141_97_10

4. Nitrate reductase (NTR3B)
   2 H+ [cytosol] + Menaquinol 7 [cytosol] + Nitrate [cytosol] => H2O [cytosol] + 2 H+ [extracellular space] + Menaquinone 7 [cytosol] + Nitrite [cytosol]
   Genes: k141_92_27